NAD phosphorylation and dephosphorylation in an organism or community that the file does not name
Subsystem of SRR22360824_bin.10 (ParkinsonLab/Chicken_microbiome), a genome-scale metabolic model of an organism or community that the file does not name. It holds 6 reactions and 1 gene.

reaction | equation | compartment | EC | gene rule | PMID
rxn00077_c0: ATP:NAD+ 2'-phosphotransferase | NAD + ATP -> H+ + NADP + ADP | cytosol | 2.7.1.23 | k141_154532_12841_13695 | -
rxn10056_c0: NAD kinase (GTP) | NAD + GTP -> H+ + NADP + GDP | cytosol | 2.7.1.23 | k141_154532_12841_13695 | -
rxn10057_c0: NAD kinase (dATP) | NAD + dATP -> H+ + NADP + dADP | cytosol | 2.7.1.23 | k141_154532_12841_13695 | -
rxn10058_c0: NAD kinase (dGTP) | NAD + dGTP -> H+ + NADP + dGDP | cytosol | 2.7.1.23 | k141_154532_12841_13695 | -
rxn10059_c0: NAD kinase (dCTP) | NAD + dCTP -> H+ + NADP + dCDP | cytosol | 2.7.1.23 | k141_154532_12841_13695 | -
rxn10060_c0: NAD kinase (dTTP) | NAD + TTP -> H+ + NADP + dTDP | cytosol | 2.7.1.23 | k141_154532_12841_13695 | -